EMBL GEMs Leminorella grimontii ATCC 33999 DSM 5078: Transport
Organism: Leminorella grimontii ATCC 33999 DSM 5078
93 reactions and 107 genes.
The model file names no subsystems; reactions are grouped by the subsystem or pathway that their identifiers have in BiGG, VMH, KEGG or MetaCyc, so a group may be only a fragment of its pathway.

1. 2  hydroxymethyl phenol transport inout via proton symport (2HXMPt6)
   H+ [extracellular space] + 2 Hydroxymethyl phenol [extracellular space] ⇌ H+ [cytosol] + 2 Hydroxymethyl phenol [cytosol]

2. 2 Phosphoglycolate transport inout via proton symport (2PGLYCt6)
   H+ [extracellular space] + 2-Phosphoglycolate [extracellular space] ⇌ 2-Phosphoglycolate [cytosol] + H+ [cytosol]

3. 4-hydroxy-L-threonine transport (4HTHRtex)
   4-Hydroxy-L-threonine [extracellular space] ⇌ 4-Hydroxy-L-threonine [periplasm]
   Genes: WP_027274539.1 or WP_027274540.1

4. N-Acetyl-D-glucosamine transport via PEP:Pyr PTS (ACGApts)
   Phosphoenolpyruvate [cytosol] + N-Acetyl-D-glucosamine [extracellular space] → N-Acetyl-D-glucosamine 6-phosphate [cytosol] + Pyruvate [cytosol]
   Genes: (WP_027272811.1 and WP_027273961.1 and WP_027273962.1) or (WP_027273961.1 and WP_027273962.1 and WP_027273963.1 and WP_027274468.1)

5. L-arabinose transport via ABC system (ARBabc), EC 3.6.3.17
   ATP [cytosol] + H2O [cytosol] + L-Arabinose [extracellular space] → ADP [cytosol] + L-Arabinose [cytosol] + H+ [cytosol] + Phosphate [cytosol]
   Genes: WP_027275985.1 and WP_027275986.1 and WP_027275987.1

6. L-arabinose transport via proton symport (ARBt2r)
   L-Arabinose [extracellular space] + H+ [extracellular space] ⇌ L-Arabinose [cytosol] + H+ [cytosol]
   Genes: WP_027274595.1

7. L asparagine reversible transport via proton symport (ASNt2r)
   L-Asparagine [extracellular space] + H+ [extracellular space] ⇌ L-Asparagine [cytosol] + H+ [cytosol]
   Genes: WP_027275070.1

8. L-aspartate transport via ABC system (ASPabc), EC 3.6.3.21
   ATP [cytosol] + H2O [cytosol] + L-Aspartate [extracellular space] → ADP [cytosol] + L-Aspartate [cytosol] + H+ [cytosol] + Phosphate [cytosol]
   Genes: WP_027272797.1 and WP_027272798.1 and WP_027272799.1 and WP_027272800.1

9. L aspartate reversible transport via proton symport (ASPt2r)
   L-Aspartate [extracellular space] + H+ [extracellular space] ⇌ L-Aspartate [cytosol] + H+ [cytosol]
   Genes: WP_027275070.1 or WP_027275346.1

10. Cadmium transport out via ABC system (CD2abc1), EC 3.6.3.46
   ATP [cytosol] + Cadmium [cytosol] + H2O [cytosol] → ADP [cytosol] + H+ [cytosol] + Phosphate [cytosol] + Cadmium [extracellular space]
   Genes: WP_036023645.1

11. Cellobiose transport via PEP:Pyr PTS (CELLBpts_1)
   Phosphoenolpyruvate [cytosol] + Cellobiose [extracellular space] → Pyruvate [periplasm] + 6pgg c [cytosol]

12. Citrate transport in via Mg complex (CITt10)
   Citrate [extracellular space] + H+ [extracellular space] + Magnesium [extracellular space] → Citrate [cytosol] + H+ [cytosol] + Magnesium [cytosol]
   Genes: WP_027275277.1

13. Citrate transport in via Mn complex (CITt11)
   Citrate [extracellular space] + H+ [extracellular space] + Mn2+ [extracellular space] → Citrate [cytosol] + H+ [cytosol] + Mn2+ [cytosol]
   Genes: WP_027275277.1

14. Citrate transport in via Ni complex (CITt12)
   Citrate [extracellular space] + H+ [extracellular space] + Nickel [extracellular space] → Citrate [cytosol] + H+ [cytosol] + Nickel [cytosol]
   Genes: WP_027275277.1

15. Citrate transport in via Co complex (CITt13)
   Citrate [extracellular space] + Co2+ [extracellular space] + H+ [extracellular space] → Citrate [cytosol] + Co2+ [cytosol] + H+ [cytosol]
   Genes: WP_027275277.1

16. Citrate transport in via Ca complex (CITt14)
   Calcium [extracellular space] + Citrate [extracellular space] + H+ [extracellular space] → Calcium [cytosol] + Citrate [cytosol] + H+ [cytosol]
   Genes: WP_027275277.1

17. Citrate transport in via Zn complex (CITt15)
   Citrate [extracellular space] + H+ [extracellular space] + Zinc [extracellular space] → Citrate [cytosol] + H+ [cytosol] + Zinc [cytosol]
   Genes: WP_027275277.1

18. Cytosine transport in via proton symport (CSNt2)
   Cytosine [extracellular space] + H+ [extracellular space] → Cytosine [cytosol] + H+ [cytosol]
   Genes: WP_027273502.1

19. Crotonobetaine transport in via ABC system (CTBTabc)
   ATP [cytosol] + H2O [cytosol] + Crotonobetaine [extracellular space] → ADP [cytosol] + Crotonobetaine [cytosol] + H+ [cytosol] + Phosphate [cytosol]

20. Copper export via ATPase (Cut1), EC 3.6.3.4
   ATP [cytosol] + Cu2+ [cytosol] + H2O [cytosol] → ADP [cytosol] + H+ [cytosol] + Phosphate [cytosol] + Cu2+ [extracellular space]
   Genes: WP_036023645.1

21. D-alanine transport via proton symport (DALAt2r)
   D-Alanine [extracellular space] + H+ [extracellular space] ⇌ D-Alanine [cytosol] + H+ [cytosol]
   Genes: WP_027275571.1

22. D-serine transport via proton symport (DSERt2)
   H+ [extracellular space] + D-Serine [extracellular space] ⇌ H+ [cytosol] + D-Serine [cytosol]
   Genes: WP_027275571.1

23. 1-deoxy-d-xyluose transport (DXYLUDtex)
   1-deoxy-D-xylulose [extracellular space] ⇌ 1-deoxy-D-xylulose [periplasm]
   Genes: WP_027274539.1 or WP_027274540.1

24. Iron (II) transport via ABC system (FE2abc)
   ATP [cytosol] + H2O [cytosol] + Fe2+ [extracellular space] → ADP [cytosol] + Fe2+ [cytosol] + H+ [cytosol] + Phosphate [cytosol]
   Genes: WP_027273524.1

25. D-fructose transport via PEP:Pyr PTS (FRUpts)
   Phosphoenolpyruvate [cytosol] + D-Fructose [extracellular space] → D-Fructose 1-phosphate [cytosol] + Pyruvate [cytosol]
   Genes: WP_071783377.1

26. Fumarate reversible transport via symport (FUMt2r)
   Fumarate [extracellular space] + H+ [extracellular space] ⇌ Fumarate [cytosol] + H+ [cytosol]
   Genes: WP_027273772.1 or WP_051155780.1

27. D-galactonate transport via proton symport, reversible (GALCTNt2r)
   D-Galactonate [extracellular space] + H+ [extracellular space] ⇌ D-Galactonate [cytosol] + H+ [cytosol]
   Genes: WP_051155617.1

28. D galactose transport in via proton symport (GALt2)
   D-Galactose [extracellular space] + H+ [extracellular space] → D-Galactose [cytosol] + H+ [cytosol]
   Genes: WP_027274595.1

29. D-galacturonate transport via proton symport, reversible (GALURt2r)
   D-Galacturonate [extracellular space] + H+ [extracellular space] ⇌ D-Galacturonate [cytosol] + H+ [cytosol]
   Genes: WP_027275050.1 or WP_027275608.1

30. Gamma butyrobetaine transport in via ABC system (GBBTNabc)
   ATP [cytosol] + H2O [cytosol] + Gamma-butyrobetaine [extracellular space] → ADP [cytosol] + Gamma-butyrobetaine [cytosol] + H+ [cytosol] + Phosphate [cytosol]

31. D gluconate transport via proton symport (GLCNt2ir)
   H+ [extracellular space] + D Gluconate [extracellular space] → H+ [cytosol] + D Gluconate [cytosol]
   Genes: WP_027274788.1

32. D-gluconate transport via proton symport, reversible (GLCNt2r)
   D-Gluconate [extracellular space] + H+ [extracellular space] ⇌ D-Gluconate [cytosol] + H+ [cytosol]
   Genes: WP_027274227.1 or WP_027274781.1 or WP_027274963.1 or WP_027275529.1

33. D-glucose transport via PEP:Pyr PTS (GLCpts)
   Phosphoenolpyruvate [cytosol] + D-Glucose [extracellular space] → D-Glucose 6-phosphate [cytosol] + Pyruvate [cytosol]
   Genes: WP_027273961.1 and WP_027273962.1 and WP_027273963.1 and WP_027274468.1

34. D-glucuronate transport via proton symport, reversible (GLCURt2r)
   D-Glucuronate [extracellular space] + H+ [extracellular space] ⇌ D-Glucuronate [cytosol] + H+ [cytosol]
   Genes: WP_027275050.1 or WP_027275080.1 or WP_027275608.1

35. L-glutamate transport via ABC system (GLUabc), EC 3.6.3.21
   ATP [cytosol] + H2O [cytosol] + L-Glutamate [extracellular space] → ADP [cytosol] + L-Glutamate [cytosol] + H+ [cytosol] + Phosphate [cytosol]
   Genes: (WP_027275158.1 and WP_027275159.1) or (WP_027272797.1 and WP_027272798.1 and WP_027272799.1 and WP_027272800.1)

36. L glutamate transport via proton symport  reversible (GLUt2r)
   L-Glutamate [extracellular space] + H+ [extracellular space] ⇌ L-Glutamate [cytosol] + H+ [cytosol]
   Genes: WP_027275346.1

37. Na+/glutamate symport (GLUt4)
   L-Glutamate [extracellular space] + Sodium [extracellular space] → L-Glutamate [cytosol] + Sodium [cytosol]
   Genes: WP_027273196.1

38. Glycine betaine transport via proton symport, reversible (GLYBt2r)
   Glycine betaine [extracellular space] + H+ [extracellular space] ⇌ Glycine betaine [cytosol] + H+ [cytosol]

39. Glycerol-3-phosphate : phosphate antiporter (GLYC3Pt6)
   Phosphate [cytosol] + Glycerol 3-phosphate [extracellular space] → Glycerol 3-phosphate [cytosol] + Phosphate [extracellular space]
   Genes: WP_027273553.1

40. Hexadecanoate transport via proton symport (HDCAt2)
   H+ [extracellular space] + Hexadecanoate (n-C16:0) [extracellular space] → H+ [cytosol] + Hexadecanoate (n-C16:0) [cytosol]
   Genes: WP_027275187.1

41. Hexadecanoate transport via proton symport (HDCAt2pp)
   H+ [periplasm] + Hexadecanoate (n-C16:0) [periplasm] → H+ [cytosol] + Hexadecanoate (n-C16:0) [cytosol]
   Genes: WP_027275187.1 or WP_051155552.1

42. Mercury transport (HGt)
   Hg2+ [extracellular space] ⇌ Hg2+ [cytosol]

43. L histidine reversible transport via proton symport (HISt2r)
   H+ [extracellular space] + L-Histidine [extracellular space] ⇌ H+ [cytosol] + L-Histidine [cytosol]
   Genes: WP_036023868.1

44. Ydroxyphenylacetate transport in via proton symporter (HPACt2r)
   H+ [extracellular space] + 4-Hydroxyphenylacetate [extracellular space] ⇌ H+ [cytosol] + 4-Hydroxyphenylacetate [cytosol]
   Genes: WP_027274752.1

45. Hydroquinone transport inout via proton symport (HQNt6)
   H+ [extracellular space] + Hydroquinone [extracellular space] ⇌ H+ [cytosol] + Hydroquinone [cytosol]

46. Isocitrate transport in via Mg complex (ICITt10)
   H+ [extracellular space] + Magnesium [extracellular space] + Isocitrate [extracellular space] → H+ [cytosol] + Isocitrate [cytosol] + Magnesium [cytosol]
   Genes: WP_027275277.1

47. L isoleucine reversible transport via proton symport (ILEt2r)
   H+ [extracellular space] + L-Isoleucine [extracellular space] ⇌ H+ [cytosol] + L-Isoleucine [cytosol]
   Genes: WP_036024583.1

48. Inositol transport in via proton symport (INSTt2)
   H+ [extracellular space] + Myo-Inositol [extracellular space] ⇌ H+ [cytosol] + Myo-Inositol [cytosol]

49. Potassium ABC transporter (Kabc), EC 3.6.3.12
   ATP [cytosol] + H2O [cytosol] + Potassium [extracellular space] → ADP [cytosol] + H+ [cytosol] + Potassium [cytosol] + Phosphate [cytosol]
   Genes: WP_027275319.1 and WP_036024208.1 and WP_051155778.1

50. L leucine reversible transport via proton symport (LEUt2r)
   H+ [extracellular space] + L-Leucine [extracellular space] ⇌ H+ [cytosol] + L-Leucine [cytosol]
   Genes: WP_036024583.1

51. L-leucine transport in via sodium symport (LEUt4rpp)
   L-Leucine [periplasm] + Sodium [periplasm] ⇌ L-Leucine [cytosol] + Sodium [cytosol]
   Genes: WP_036024583.1

52. L lysine transport out via proton antiport reversible (LYSt3r)
   L-Lysine [cytosol] + H+ [extracellular space] → H+ [cytosol] + L-Lysine [extracellular space]
   Genes: WP_027275927.1

53. Malate HNa lactate antiporter (MALt10)
   L-Lactate [cytosol] + Sodium [cytosol] + 2 H+ [extracellular space] + L-Malate [extracellular space] → 2 H+ [cytosol] + L-Malate [cytosol] + L-Lactate [extracellular space] + Sodium [extracellular space]
   Genes: WP_027273170.1

54. L malate reversible transport via proton symport (MALt2r)
   H+ [extracellular space] + L-Malate [extracellular space] ⇌ H+ [cytosol] + L-Malate [cytosol]
   Genes: WP_027273772.1 or WP_027275070.1 or WP_051155780.1

55. Namalate symporter (MALt4)
   L-Malate [extracellular space] + Sodium [extracellular space] → L-Malate [cytosol] + Sodium [cytosol]
   Genes: WP_027274198.1

56. Na+/malate symporter (MALt5)
   L-Malate [extracellular space] + Sodium [extracellular space] → L-Malate [periplasm] + Sodium [periplasm]
   Genes: WP_027274895.1

57. Maltose transport via ABC system (MALTabc), EC 3.6.3.19
   ATP [cytosol] + H2O [cytosol] + Maltose [extracellular space] → ADP [cytosol] + H+ [cytosol] + Maltose [cytosol] + Phosphate [cytosol]

58. D-mannose transport via PEP:Pyr PTS (MANpts)
   Phosphoenolpyruvate [cytosol] + D-Mannose [extracellular space] → D-Mannose 6-phosphate [cytosol] + Pyruvate [cytosol]
   Genes: WP_051155530.1

59. L-methionine transport via ABC system (METabc)
   ATP [cytosol] + H2O [cytosol] + L-Methionine [extracellular space] → ADP [cytosol] + H+ [cytosol] + L-Methionine [cytosol] + Phosphate [cytosol]
   Genes: (WP_027273540.1 and WP_051155828.1 and WP_051155830.1) or (WP_027274950.1 and WP_027274951.1 and WP_027274952.1)

60. Magnesium transport in/out via permease (no H+) (MGt5)
   Magnesium [extracellular space] → Magnesium [cytosol]
   Genes: WP_027275314.1

61. Mannitol transport via PEP:Pyr PTS (MNLpts)
   Phosphoenolpyruvate [cytosol] + D-Mannitol [extracellular space] → D-Mannitol 1-phosphate [cytosol] + Pyruvate [cytosol]
   Genes: WP_027273961.1 and WP_027273962.1 and WP_051155530.1

62. Methanesulfonate transport via ABC system (MSO3abc)
   ATP [cytosol] + H2O [cytosol] + Methanesulfonate [extracellular space] → ADP [cytosol] + H+ [cytosol] + Methanesulfonate [cytosol] + Phosphate [cytosol]
   Genes: WP_027275033.1 and WP_027275034.1 and WP_027275035.1

63. Octadecanoate transport via proton symport (OCDCAt2)
   H+ [extracellular space] + Octadecanoate (n-C18:0) [extracellular space] → H+ [cytosol] + Octadecanoate (n-C18:0) [cytosol]
   Genes: WP_027275187.1

64. Octadecanoate transport via proton symport (OCDCAt2pp)
   H+ [periplasm] + Octadecanoate (n-C18:0) [periplasm] → H+ [cytosol] + Octadecanoate (n-C18:0) [cytosol]
   Genes: WP_027275186.1

65. Octadecenoate transport via proton symport (OCDCEAt2pp)
   H+ [periplasm] + Octadecenoate (n-C18:1) [periplasm] → H+ [cytosol] + Octadecenoate (n-C18:1) [cytosol]
   Genes: WP_027275186.1

66. L phenylalanine reversible transport via proton symport (PHEt2r)
   H+ [extracellular space] + L-Phenylalanine [extracellular space] ⇌ H+ [cytosol] + L-Phenylalanine [cytosol]
   Genes: WP_036023868.1

67. Phosphate transport via ABC system (PIabc), EC 3.6.3.27
   ATP [cytosol] + H2O [cytosol] + Phosphate [extracellular space] → ADP [cytosol] + H+ [cytosol] + 2 Phosphate [cytosol]
   Genes: WP_027273867.1 and WP_027273868.1 and WP_027273869.1 and WP_036023543.1

68. Phosphate transport in/out via three Na+ symporter (PIt7)
   3 Sodium [extracellular space] + Phosphate [extracellular space] → 3 Sodium [cytosol] + Phosphate [cytosol]
   Genes: WP_027274383.1

69. Putrescine transport via ABC system (PTRCabc), EC 3.6.3.31
   ATP [cytosol] + H2O [cytosol] + Putrescine [extracellular space] → ADP [cytosol] + H+ [cytosol] + Phosphate [cytosol] + Putrescine [cytosol]
   Genes: WP_027273047.1 and WP_027273048.1 and WP_027273049.1 and WP_027273050.1

70. Agmatine/putrescine antiporter (periplasm) (AGMPTRCtpp)
   Putrescine [cytosol] + Agmatine [periplasm] ⇌ Agmatine [cytosol] + Putrescine [periplasm]
   Genes: WP_036023868.1

71. Raffinose transport in via proton symport (RAFFINt2)
   H+ [extracellular space] + Raffinose [extracellular space] → H+ [cytosol] + Raffinose [cytosol]

72. D-ribose transport via ABC system (RIBabc), EC 3.6.3.17
   ATP [cytosol] + H2O [cytosol] + D-Ribose [extracellular space] → ADP [cytosol] + H+ [cytosol] + Phosphate [cytosol] + D-Ribose [cytosol]
   Genes: (WP_027274669.1 and WP_027274670.1 and WP_027274671.1 and WP_027274672.1) or (WP_027275509.1 and WP_027275510.1 and WP_027275511.1 and WP_027275512.1)

73. Ferredoxin:NAD oxidoreductase ( 2 protons traslocation) (RNF)
   3 H+ [cytosol] + NAD+ [cytosol] + Ferredoxin (reduced form 4:2) [cytosol] → NADH [cytosol] + 2 H+ [extracellular space] + Ferredoxin (oxidized form 4:2) [cytosol]
   Genes: WP_027273247.1 and WP_027273248.1 and WP_027273249.1 and WP_027273250.1 and WP_027273251.1 and WP_027273252.1

74. L serine reversible transport via proton symport (SERt2r)
   H+ [extracellular space] + L-Serine [extracellular space] ⇌ H+ [cytosol] + L-Serine [cytosol]
   Genes: WP_027274311.1

75. Spermidine transport via ABC system (SPMDabc), EC 3.6.3.31
   ATP [cytosol] + H2O [cytosol] + Spermidine [extracellular space] → ADP [cytosol] + H+ [cytosol] + Phosphate [cytosol] + Spermidine [cytosol]
   Genes: WP_027273047.1 and WP_027273048.1 and WP_027273049.1 and WP_027273050.1

76. Sulfur diffusion (St)
   Sulfur [extracellular space] ⇌ Sulfur [cytosol]
   Genes: none (spontaneous)

77. Succinate efflux via proton symport (SUCCt2b)
   H+ [cytosol] + Succinate [cytosol] → H+ [extracellular space] + Succinate [extracellular space]
   Genes: WP_027273531.1

78. Tartrate/succinate antiporter (TARTRt7)
   Succinate [cytosol] + L-tartrate [extracellular space] ⇌ L-tartrate [cytosol] + Succinate [extracellular space]
   Genes: WP_027272960.1 or WP_027274749.1

79. Sucrose transport via PEP:Pyr PTS (SUCpts)
   Phosphoenolpyruvate [cytosol] + Sucrose [extracellular space] → Pyruvate [cytosol] + Sucrose 6-phosphate [cytosol]

80. Sulfate transport via ABC system (SULabc), EC 3.6.3.25
   ATP [cytosol] + H2O [cytosol] + Sulfate [extracellular space] → ADP [cytosol] + H+ [cytosol] + Phosphate [cytosol] + Sulfate [cytosol]
   Genes: WP_027274578.1 or (WP_027273971.1 and WP_027273973.1 and WP_027273974.1 and WP_036023572.1) or (WP_027273971.1 and WP_027273973.1 and WP_027274339.1 and WP_036023568.1 and WP_036023572.1)

81. Taurine transport via ABC system (TAURabc), EC 3.6.3.36
   ATP [cytosol] + H2O [cytosol] + Taurine [extracellular space] → ADP [cytosol] + H+ [cytosol] + Phosphate [cytosol] + Taurine [cytosol]
   Genes: WP_027275033.1 and WP_027275034.1 and WP_027275035.1

82. Thiamine transport via ABC system (THMabc)
   ATP [cytosol] + H2O [cytosol] + Thiamin [extracellular space] → ADP [cytosol] + H+ [cytosol] + Phosphate [cytosol] + Thiamin [cytosol]
   Genes: WP_027274709.1 and WP_027274710.1 and WP_036023885.1

83. L tryptophan reversible transport via proton symport (TRPt2r)
   H+ [extracellular space] + L-Tryptophan [extracellular space] ⇌ H+ [cytosol] + L-Tryptophan [cytosol]
   Genes: WP_036023868.1 or WP_036024579.1

84. Thiosulfate transport via ABC system (TSULabc), EC 3.6.3.25
   ATP [cytosol] + H2O [cytosol] + Thiosulfate [extracellular space] → ADP [cytosol] + H+ [cytosol] + Phosphate [cytosol] + Thiosulfate [cytosol]
   Genes: WP_027274578.1 or (WP_027273971.1 and WP_027273973.1 and WP_027273974.1 and WP_036023572.1) or (WP_027273971.1 and WP_027273973.1 and WP_027274339.1 and WP_036023572.1)

85. Tetradecanoate transport via proton symport (TTDCAt2)
   H+ [extracellular space] + Tetradecanoate (n-C14:0) [extracellular space] → H+ [cytosol] + Tetradecanoate (n-C14:0) [cytosol]
   Genes: WP_027275187.1

86. L tyrosine reversible transport via proton symport (TYRt2r)
   H+ [extracellular space] + L-Tyrosine [extracellular space] ⇌ H+ [cytosol] + L-Tyrosine [cytosol]
   Genes: WP_027274396.1 or WP_036023868.1

87. Uracil transport in via proton symport (URAt2)
   H+ [extracellular space] + Uracil [extracellular space] → H+ [cytosol] + Uracil [cytosol]
   Genes: WP_051155623.1

88. L valine reversible transport via proton symport (VALt2r)
   H+ [extracellular space] + L-Valine [extracellular space] ⇌ H+ [cytosol] + L-Valine [cytosol]
   Genes: WP_036024583.1

89. Xanthine transport in via proton symport (XANt2)
   H+ [extracellular space] + Xanthine [extracellular space] → H+ [cytosol] + Xanthine [cytosol]
   Genes: WP_036023393.1

90. D-xylose transport via ABC system (XYLabc)
   ATP [cytosol] + H2O [cytosol] + D-Xylose [extracellular space] → ADP [cytosol] + H+ [cytosol] + Phosphate [cytosol] + D-Xylose [cytosol]
   Genes: WP_027275093.1 and WP_027275094.1 and WP_051155757.1

91. D-xylose transport in via proton symport (XYLt2)
   H+ [extracellular space] + D-Xylose [extracellular space] → H+ [cytosol] + D-Xylose [cytosol]
   Genes: WP_027274595.1

92. Formate transport in via proton symport (FORt2)
   Formate [extracellular space] + H+ [extracellular space] → Formate [cytosol] + H+ [cytosol]
   Genes: WP_027274510.1

93. Formate transport via diffusion (FORti)
   Formate [cytosol] → Formate [extracellular space]
   Genes: WP_027274510.1